A KEGG organism pathway
Organism: Streptococcus pneumoniae SPN994039 (serotype 3) (Prokaryotes > Bacteria > Bacilli > Streptococcus)
Projected from a reference pathway through KEGG orthologs, so not all of it need apply to this organism.

Interactions and regulation (reference wiring, genes placed by orthology):
- pstI activates ptsH by phosphorylation.
- ptsH activates SPN994039_14670 [ptsG], scrA, SPN994039_05200 [bglF], SPN994039_16490 [treB], the complex of lacE2 + lacF, the complex of licC group (licC, SPN994039_02670 [celB], SPN994039_03160 [celB], SPN994039_15760 [celB], SPN994039_15800 [celB]) + SPN994039_02660 [celA] group (SPN994039_02660 [celA], SPN994039_03120 [celA], SPN994039_15780 [celA], SPN994039_17750 [celA]) + SPN994039_02650 [celC] group (SPN994039_02650 [celC], SPN994039_03140 [celC], SPN994039_15770 [celC], SPN994039_17760 [celC]), the complex of manN/SPN994039_01060 [manZ] + manM/SPN994039_01050 [manY] + manL/SPN994039_01070 [manXa], the complex of agaV + agaD + agaW + SPN994039_03270 [agaF], SPN994039_03270 [agaF], the complex of SPN994039_17890 [ulaA]/SPN994039_18750 [ulaA] + SPN994039_17870 [ulaC] + SPN994039_17880 [ulaB]/SPN994039_18760 [ulaB] and the complex of SPN994039_05820 [gatB] + SPN994039_05830 [gatC] + SPN994039_05810 [gatA]/SPN994039_10640 [gatA] by phosphorylation.
- SPN994039_14670 [ptsG] is linked to D-Glucose 6-phosphate (relation type not given).
- The complex of manN/SPN994039_01060 [manZ] + manM/SPN994039_01050 [manY] + manL/SPN994039_01070 [manXa] is linked to D-Mannose 6-phosphate (relation type not given).
- SPN994039_05200 [bglF] is linked to Arbutin 6-phosphate/Salicin 6-phosphate (relation type not given).
- scrA is linked to Sucrose 6-phosphate (relation type not given).
- SPN994039_03270 [agaF] is linked to D-Galactosamine 6-phosphate (relation type not given).
- The complex of agaV + agaD + agaW + SPN994039_03270 [agaF] is linked to N-Acetyl-D-galactosamine 6-phosphate (relation type not given).
- SPN994039_16490 [treB] is linked to alpha,alpha'-Trehalose 6-phosphate (relation type not given).
- The complex of lacE2 + lacF is linked to Lactose 6'-phosphate (relation type not given).
- The complex of SPN994039_05820 [gatB] + SPN994039_05830 [gatC] + SPN994039_05810 [gatA]/SPN994039_10640 [gatA] is linked to D-Galactose 6-phosphate (relation type not given).
- The complex of SPN994039_17890 [ulaA]/SPN994039_18750 [ulaA] + SPN994039_17870 [ulaC] + SPN994039_17880 [ulaB]/SPN994039_18760 [ulaB] is linked to L-Ascorbate 6-phosphate (relation type not given).
- The complex of licC group + SPN994039_02660 [celA] group + SPN994039_02650 [celC] group is linked to N,N'-Diacetylchitobiose 6'-phosphate/6-Phospho-beta-D-glucosyl-(1,4)-D-glucose (relation type not given).
- ptsH activates fruA group (fruA, SPN994039_14080 [fruA], SPN994039_14090 [fruAb], SPN994039_14100 [fruB]) by phosphorylation.
- D-Glucose is linked to SPN994039_14670 [ptsG] (relation type not given).
- D-Mannose is linked to the complex of manN/SPN994039_01060 [manZ] + manM/SPN994039_01050 [manY] + manL/SPN994039_01070 [manXa] (relation type not given).
- fruK is linked to beta-D-Fructose 1,6-bisphosphate (relation type not given).
- Sucrose is linked to scrA (relation type not given).
- Arbutin/Salicin is linked to SPN994039_05200 [bglF] (relation type not given).
- N-Acetyl-D-galactosamine is linked to the complex of agaV + agaD + agaW + SPN994039_03270 [agaF] (relation type not given).
- D-Galactosamine is linked to SPN994039_03270 [agaF] (relation type not given).
- alpha,alpha-Trehalose is linked to SPN994039_16490 [treB] (relation type not given).
- Lactose is linked to the complex of lacE2 + lacF (relation type not given).
- Ascorbate is linked to the complex of SPN994039_17890 [ulaA]/SPN994039_18750 [ulaA] + SPN994039_17870 [ulaC] + SPN994039_17880 [ulaB]/SPN994039_18760 [ulaB] (relation type not given).
- D-Galactose is linked to the complex of SPN994039_05820 [gatB] + SPN994039_05830 [gatC] + SPN994039_05810 [gatA]/SPN994039_10640 [gatA] (relation type not given).
- Cellobiose/Chitobiose is linked to the complex of licC group + SPN994039_02660 [celA] group + SPN994039_02650 [celC] group (relation type not given).

Genes:
- pstI (SPN994039_10470): phosphoenolpyruvate-protein phosphotransferase [K08483; EC 2.7.3.9]
- ptsH (SPN994039_10480): histidine-containing phosphocarrier protein (HPr) [K02784]
- SPN994039_14670: sugar phosphotransferase system (PTS), IIBC component [K02779; EC 2.7.1.199]
- SPN994039_06780: putative glucose-specific phosphotransferase system (PTS), IIABC component [K20108; EC 2.7.1.208]
- scrA (SPN994039_15020): putative sucrose-specific phosphotransferase system (PTS), IIABC component [K02810; EC 2.7.1.211]
- SPN994039_05200: beta-glucoside-specific phosphotransferase system (PTS), IIABC component [K02757; EC 2.7.1.-]
- SPN994039_16490: sugar phosphotransferase system (PTS), IIABC component [K02819; EC 2.7.1.201]
- lacF (SPN994039_10550): PTS system, lactose-specific IIA component [K02786; EC 2.7.1.207]
- lacE2 (SPN994039_10540): putative lactose-specific phosphotransferase system (PTS), IIBC component 2 [K02788; EC 2.7.1.207]
- SPN994039_02650: sugar phosphotransferase system (PTS), lactose/cellobiose-specific family, IIA component [K02759; EC 2.7.1.196, 2.7.1.205]
- SPN994039_03140: PTS transporter [K02759; EC 2.7.1.196, 2.7.1.205]
- SPN994039_15770: putative lactose/cellobiose-specific phosphotransferase system (PTS), IIA component [K02759; EC 2.7.1.196, 2.7.1.205]
- SPN994039_17760: putative lactose-specific phosphotransferase system (PTS), IIA component 2 [K02759; EC 2.7.1.196, 2.7.1.205]
- SPN994039_02660: sugar phosphotransferase system (PTS), lactose/cellobiose-specific family, IIB component [K02760; EC 2.7.1.196, 2.7.1.205]
- SPN994039_03120: PTS transporter IIB subunit [K02760; EC 2.7.1.196, 2.7.1.205]
- SPN994039_15780: sugar phosphotransferase system (PTS), lactose/cellobiose-specific family, IIB component [K02760; EC 2.7.1.196, 2.7.1.205]
- SPN994039_17750: putative exported PTS system protein [K02760; EC 2.7.1.196, 2.7.1.205]
- SPN994039_02670: sugar phosphotransferase system (PTS), IIC component [K02761]
- SPN994039_03160: PTS transporter [K02761]
- SPN994039_15760: sugar phosphotransferase system (PTS), IIC component [K02761]
- SPN994039_15800: sugar phosphotransferase system (PTS), IIC component [K02761]
- licC (SPN994039_17740): PTS system, lichenan-specific IIc component [K02761]
- SPN994039_01070: sugar phosphotransferase system (PTS), fructose family, IIA component [K02793; EC 2.7.1.191]
- manL (SPN994039_02970): putative mannose-specific phosphotransferase system (PTS), IIAB component [K02794; EC 2.7.1.191]
- SPN994039_01050: sugar phosphotransferase system (PTS), sorbose-specific family, IIC component [K02795]
- manM (SPN994039_02960): putative mannose-specific phosphotransferase system (PTS), IIC component [K02795]
- SPN994039_01060: sugar phosphotransferase system (PTS), mannose/fructose/sorbose family, IID component [K02796]
- manN (SPN994039_02950): putative mannose-specific phosphotransferase system (PTS), IID component [K02796]
- SPN994039_03270: putative N-acetylgalactosamine-specific phosphotransferase system (PTS), IIA component [K02744; EC 2.7.1.-]
- agaV (SPN994039_03290): putative N-acetylgalactosamine-specific phosphotransferase system (PTS), IIB component [K02745; EC 2.7.1.-]
- agaW (SPN994039_03300): putative N-acetylgalactosamine-specific phosphotransferase system (PTS), IIC component [K02746]
- agaD (SPN994039_03310): putative N-acetylgalactosamine-specific phosphotransferase system (PTS), IID component [K02747]
- SPN994039_05810: putative sugar phosphotransferase system (PTS), IIA component [K20112; EC 2.7.1.204]
- SPN994039_10640: sugar phosphotransferase system (PTS), IIA component [K20112; EC 2.7.1.204]
- SPN994039_05820: sugar phosphotransferase system (PTS), IIB component [K20113; EC 2.7.1.204]
- SPN994039_05830: sugar phosphotransferase system (PTS), galactitol-specific family, IIC component [K20114]
- SPN994039_17870: sugar phosphotransferase system (PTS), IIA component [K02821; EC 2.7.1.194]
- SPN994039_17880: sugar phosphotransferase system (PTS), lactose/cellobiose-specific family, IIB subunit protein [K02822; EC 2.7.1.194]
- SPN994039_18760: sugar phosphotransferase system (PTS), lactose/cellobiose-specific family, IIB subunit protein [K02822; EC 2.7.1.194]
- SPN994039_17890: putative sugar-specific permease, SgaT/UlaA family [K03475]
- SPN994039_18750: putative sugar-specific permease, SgaT/UlaA family [K03475]
- fruA (SPN994039_07760): putative fructose-specific phosphotransferase system (PTS), IIABC component [K02770; EC 2.7.1.202]
- SPN994039_14080: PTS transporter IIC subunit [K02770; EC 2.7.1.202]
- SPN994039_14090: PTS transporter, IIB subunit [K02769; EC 2.7.1.202]
- SPN994039_14100: PTS transporter IIA [K02768; EC 2.7.1.202]
- fruK (SPN994039_07750): putative 1-phosphofructokinase [K00882; EC 2.7.1.56]

Name of this pathway: Phosphotransferase system (PTS) - Streptococcus pneumoniae SPN994039 (serotype 3)
KEGG pathway spno02060
Class: Environmental Information Processing > Membrane transport
